Cardiolipin Biosynthesis CL(16:0/22:5(4Z,7Z,10Z,13Z,16Z)/16:1(9Z)/18:4(6Z,9Z,12Z,15Z)) (SMP0282188)

Organism: Mus musculus
Category: Metabolite Pathway / Metabolic

Summary
Cardiolipin (CL) is an important component of the inner mitochondrial membrane where it constitutes about 20% of the total lipid composition. It is essential for the optimal function of numerous enzymes that are involved in mitochondrial energy metabolism (Wikipedia). Cardiolipin biosynthesis occurs mainly in the mitochondria, but there also exists an alternative synthesis route for CDP-diacylglycerol that takes place in the endoplasmic reticulum. This second route may supplement this pathway. All membrane-localized enzymes are coloured dark green in the image. First, dihydroxyacetone phosphate (or glycerone phosphate) from glycolysis is used by the cytosolic enzyme glycerol-3-phosphate dehydrogenase [NAD(+)] to synthesize sn-glycerol 3-phosphate. Second, the mitochondrial outer membrane enzyme glycerol-3-phosphate acyltransferase esterifies an acyl-group to the sn-1 position of sn-glycerol 3-phosphate to form 1-acyl-sn-glycerol 3-phosphate (lysophosphatidic acid or LPA). Third, the enzyme 1-acyl-sn-glycerol-3-phosphate acyltransferase converts LPA into phosphatidic acid (PA or 1,2-diacyl-sn-glycerol 3-phosphate) by esterifying an acyl-group to the sn-2 position of the glycerol backbone. PA is then transferred to the inner mitochondrial membrane to continue cardiolipin synthesis. Fourth, magnesium-dependent phosphatidate cytidylyltransferase catalyzes the conversion of PA into CDP-diacylglycerol. Fifth, CDP-diacylglycerol--glycerol-3-phosphate 3-phosphatidyltransferase synthesizes phosphatidylglycerophosphate (PGP). Sixth, phosphatidylglycerophosphatase and protein-tyrosine phosphatase dephosphorylates PGP to form phosphatidylglycerol (PG). Last, cardiolipin synthase catalyzes the synthesis of cardiolipin by transferring a phosphatidyl group from a second CDP-diacylglycerol to PG. It requires a divalent metal cation cofactor.

Reactions among these elements
1. Dihydroxyacetone phosphate + NADH => Glycerol 3-phosphate + NAD; catalysed by Glycerol-3-phosphate dehydrogenase [NAD(+)], cytoplasmic (Gpd1)
2. LysoPA(16:0/0:0) + Osbondoyl-CoA => PA(16:0/22:5(4Z,7Z,10Z,13Z,16Z)) + Coenzyme A; catalysed by 1-Acyl-sn-glycerol-3-phosphate acyltransferase epsilon (Agpat5)
3. Cytidine triphosphate + PA(16:0/22:5(4Z,7Z,10Z,13Z,16Z)) => Pyrophosphate + CDP-DG(16:0/22:5(4Z,7Z,10Z,13Z,16Z)); catalysed by Phosphatidate cytidylyltransferase 2 (Cds2)
4. CDP-DG(16:0/22:5(4Z,7Z,10Z,13Z,16Z)) + Glycerol 3-phosphate => PGP(16:0/22:5(4Z,7Z,10Z,13Z,16Z)) + Cytidine monophosphate; catalysed by CDP-diacylglycerol--glycerol-3-phosphate 3-phosphatidyltransferase, mitochondrial (Pgs1)

Proteins
Glycerol-3-phosphate dehydrogenase [NAD(+)], cytoplasmic (Gpd1, P13707); Glycerol-3-phosphate dehydrogenase [NAD(+)], cytoplasmic (Gpd1, Q5DTS5); 1-Acyl-sn-glycerol-3-phosphate acyltransferase epsilon (Agpat5, Q9D1E8); 1-acyl-sn-glycerol-3-phosphate acyltransferase epsilon (Agpat5, Q8CGN6); Phosphatidate cytidylyltransferase 2 (Cds2, Q99L43); Phosphatidate cytidylyltransferase 2 (Cds2, Q6NSU1); CDP-diacylglycerol--glycerol-3-phosphate 3-phosphatidyltransferase, mitochondrial (Pgs1, Q8BHF7); CDP-diacylglycerol--glycerol-3-phosphate 3-phosphatidyltransferase, mitochondrial (Pgs1, Q8R4R7); Phosphatidylglycerophosphatase and protein-tyrosine phosphatase 1 (Ptpmt1, Q66GT5); Phosphatidylglycerophosphatase and protein-tyrosine phosphatase 1 (Ptpmt1, Q9D622); Glycerol-3-phosphate acyltransferase; Cardiolipin synthase

Genes in the diagram
Gpam, Crls1

Metabolites
CDP-DG(16:0/22:5(4Z,7Z,10Z,13Z,16Z)); Coenzyme A; Cytidine monophosphate; Cytidine triphosphate; Dihydroxyacetone phosphate; Glycerol 3-phosphate; Hydrogen Ion; LysoPA(16:0/0:0); NAD; NADH; Osbondoyl-CoA; PA(16:0/22:5(4Z,7Z,10Z,13Z,16Z)); PG(16:0/16:0); PGP(16:0/22:5(4Z,7Z,10Z,13Z,16Z)); Phosphate; Pyrophosphate; Water

References
PMID 3027100, PMID 3755721, PMID 3015943, PMID 1721057, PMID 16682971, PMID 16141072